Cardiolipin Biosynthesis CL(12:0/15:0/i-19:0/a-21:0) (SMP0190587)

Organism: Homo sapiens
Category: Metabolite Pathway / Metabolic

Reactions among these elements:
1. Dihydroxyacetone phosphate + NADH => Glycerol 3-phosphate + NAD; catalysed by Glycerol-3-phosphate dehydrogenase [NAD(+)], cytoplasmic (GPD1)
2. Lauroyl-CoA + Glycerol 3-phosphate => Coenzyme A + LysoPA(12:0/0:0); catalysed by Glycerol-3-phosphate acyltransferase (GPAM), glycerol-3-phosphate acyltransferase

Proteins:
Glycerol-3-phosphate dehydrogenase [NAD(+)], cytoplasmic (GPD1, P21695); 1-Acyl-sn-glycerol-3-phosphate acyltransferase epsilon (AGPAT5, Q9NUQ2); Phosphatidate cytidylyltransferase 2 (CDS2, O95674); CDP-diacylglycerol--glycerol-3-phosphate 3-phosphatidyltransferase, mitochondrial (PGS1, Q32NB8); Phosphatidylglycerophosphatase and protein-tyrosine phosphatase 1 (PTPMT1, Q8WUK0); Cardiolipin synthase (CRLS1, Q9UJA2); Glycerol-3-phosphate acyltransferase

Genes in the diagram:
GPAM

Metabolites:
CDP-DG(12:0/15:0); CDP-DG(i-19:0/a-21:0); Coenzyme A; Cytidine monophosphate; Cytidine triphosphate; Dihydroxyacetone phosphate; Glycerol 3-phosphate; Hydrogen Ion; Lauroyl-CoA; LysoPA(12:0/0:0); NAD; NADH; PA(12:0/15:0); Pentadecanoyl-CoA; PG(16:0/16:0); PGP(12:0/15:0); Phosphate; Pyrophosphate; Water

Description:
Cardiolipin (CL) is an important component of the inner mitochondrial membrane where it constitutes about 20% of the total lipid composition. It is essential for the optimal function of numerous enzymes that are involved in mitochondrial energy metabolism (Wikipedia). Cardiolipin biosynthesis occurs mainly in the mitochondria, but there also exists an alternative synthesis route for CDP-diacylglycerol that takes place in the endoplasmic reticulum. This second route may supplement this pathway. All membrane-localized enzymes are coloured dark green in the image. First, dihydroxyacetone phosphate (or glycerone phosphate) from glycolysis is used by the cytosolic enzyme glycerol-3-phosphate dehydrogenase [NAD(+)] to synthesize sn-glycerol 3-phosphate. Second, the mitochondrial outer membrane enzyme glycerol-3-phosphate acyltransferase esterifies an acyl-group to the sn-1 position of sn-glycerol 3-phosphate to form 1-acyl-sn-glycerol 3-phosphate (lysophosphatidic acid or LPA). Third, the enzyme 1-acyl-sn-glycerol-3-phosphate acyltransferase converts LPA into phosphatidic acid (PA or 1,2-diacyl-sn-glycerol 3-phosphate) by esterifying an acyl-group to the sn-2 position of the glycerol backbone. PA is then transferred to the inner mitochondrial membrane to continue cardiolipin synthesis. Fourth, magnesium-dependent phosphatidate cytidylyltransferase catalyzes the conversion of PA into CDP-diacylglycerol. Fifth, CDP-diacylglycerol--glycerol-3-phosphate 3-phosphatidyltransferase synthesizes phosphatidylglycerophosphate (PGP). Sixth, phosphatidylglycerophosphatase and protein-tyrosine phosphatase dephosphorylates PGP to form phosphatidylglycerol (PG). Last, cardiolipin synthase catalyzes the synthesis of cardiolipin by transferring a phosphatidyl group from a second CDP-diacylglycerol to PG. It requires a divalent metal cation cofactor.

References:
PMID 16678169, PMID 21173190, PMID 22409430, PMID 16460752, PMID 24549054, PMID 7772607, PMID 14702039, PMID 17974005